Cardiolipin Biosynthesis CL(8:0/15:0/a-17:0/18:0) (SMP0231823)

Organism: Homo sapiens
Category: Metabolite Pathway / Metabolic

Summary
Cardiolipin (CL) is an important component of the inner mitochondrial membrane where it constitutes about 20% of the total lipid composition. It is essential for the optimal function of numerous enzymes that are involved in mitochondrial energy metabolism (Wikipedia). Cardiolipin biosynthesis occurs mainly in the mitochondria, but there also exists an alternative synthesis route for CDP-diacylglycerol that takes place in the endoplasmic reticulum. This second route may supplement this pathway. All membrane-localized enzymes are coloured dark green in the image. First, dihydroxyacetone phosphate (or glycerone phosphate) from glycolysis is used by the cytosolic enzyme glycerol-3-phosphate dehydrogenase [NAD(+)] to synthesize sn-glycerol 3-phosphate. Second, the mitochondrial outer membrane enzyme glycerol-3-phosphate acyltransferase esterifies an acyl-group to the sn-1 position of sn-glycerol 3-phosphate to form 1-acyl-sn-glycerol 3-phosphate (lysophosphatidic acid or LPA). Third, the enzyme 1-acyl-sn-glycerol-3-phosphate acyltransferase converts LPA into phosphatidic acid (PA or 1,2-diacyl-sn-glycerol 3-phosphate) by esterifying an acyl-group to the sn-2 position of the glycerol backbone. PA is then transferred to the inner mitochondrial membrane to continue cardiolipin synthesis. Fourth, magnesium-dependent phosphatidate cytidylyltransferase catalyzes the conversion of PA into CDP-diacylglycerol. Fifth, CDP-diacylglycerol--glycerol-3-phosphate 3-phosphatidyltransferase synthesizes phosphatidylglycerophosphate (PGP). Sixth, phosphatidylglycerophosphatase and protein-tyrosine phosphatase dephosphorylates PGP to form phosphatidylglycerol (PG). Last, cardiolipin synthase catalyzes the synthesis of cardiolipin by transferring a phosphatidyl group from a second CDP-diacylglycerol to PG. It requires a divalent metal cation cofactor.

Reactions among these elements
1. Dihydroxyacetone phosphate + NADH => Glycerol 3-phosphate + NAD; catalyst: Glycerol-3-phosphate dehydrogenase [NAD(+)], cytoplasmic (GPD1)
2. Octanoyl-CoA + Glycerol 3-phosphate => Coenzyme A + LysoPA(8:0/0:0); catalyst: Glycerol-3-phosphate acyltransferase (GPAM)
3. LysoPA(8:0/0:0) + Pentadecanoyl-CoA => Coenzyme A + PA(8:0/15:0); catalyst: 1-Acyl-sn-glycerol-3-phosphate acyltransferase epsilon

Proteins
Glycerol-3-phosphate dehydrogenase [NAD(+)], cytoplasmic (GPD1, P21695); 1-Acyl-sn-glycerol-3-phosphate acyltransferase epsilon (AGPAT5, Q9NUQ2); Phosphatidate cytidylyltransferase 2 (CDS2, O95674); CDP-diacylglycerol--glycerol-3-phosphate 3-phosphatidyltransferase, mitochondrial (PGS1, Q32NB8); Phosphatidylglycerophosphatase and protein-tyrosine phosphatase 1 (PTPMT1, Q8WUK0); Cardiolipin synthase (CRLS1, Q9UJA2); Glycerol-3-phosphate acyltransferase

Genes in the diagram
GPAM

Metabolites
Coenzyme A; Cytidine monophosphate; Cytidine triphosphate; Dihydroxyacetone phosphate; Glycerol 3-phosphate; Hydrogen Ion; LysoPA(8:0/0:0); NAD; NADH; Octanoyl-CoA; PA(8:0/15:0); Pentadecanoyl-CoA; PG(16:0/16:0); Phosphate; Pyrophosphate; Water

References
PMID 16678169, PMID 21173190, PMID 22409430, PMID 18238778, PMID 16460752, PMID 24549054, PMID 7772607, PMID 14702039, PMID 17974005